modelSCE_SOD (edkerk/pcSecYeastSpecies): Reactions with no subsystem (part 6 of 128)
Organism: Saccharomyces cerevisiae S288C
21258 reactions and 874 genes.

- 1342 H2O + 671 ATP + 671 GTP + 25 Ala-tRNA(Ala) + 9 Arg-tRNA(Arg) + 12 Asn-tRNA(Asn) + 15 Asp-tRNA(Asp) + 2 Cys-tRNA(Cys) + 10 Gln-tRNA(Gln) + 23 Glu-tRNA(Glu) + 27 Gly-tRNA(Gly) + 2 His-tRNA(His) + 25 Ile-tRNA(Ile) + 32 Leu-tRNA(Leu) + 34 Lys-tRNA(Lys) + 4 Met-tRNA(Met) + 13 Phe-tRNA(Phe) + 14 Pro-tRNA(Pro) + 23 Ser-tRNA(Ser) + 17 Thr-tRNA(Thr) + Trp-tRNA(Trp) + 22 Tyr-tRNA(Tyr) + 25 Val-tRNA(Val) -> 1342 H+ + 1342 phosphate + 671 ADP + 671 GDP + 25 tRNA(Ala) + 9 tRNA(Arg) + 12 tRNA(Asn) + 15 tRNA(Asp) + 2 tRNA(Cys) + 10 tRNA(Gln) + 23 tRNA(Glu) + 27 tRNA(Gly) + 2 tRNA(His) + 25 tRNA(Ile) + 32 tRNA(Leu) + 34 tRNA(Lys) + 4 tRNA(Met) + 13 tRNA(Phe) + 14 tRNA(Pro) + 23 tRNA(Ser) + 17 tRNA(Thr) + tRNA(Trp) + 22 tRNA(Tyr) + 25 tRNA(Val) + YBR046C_peptide in the cytoplasm. r_YBR046C_peptide_translation, no gene assigned.
- 326 H2O + 163 ATP + 163 GTP + 2 Ala-tRNA(Ala) + 2 Arg-tRNA(Arg) + 2 Asn-tRNA(Asn) + Asp-tRNA(Asp) + Cys-tRNA(Cys) + Gln-tRNA(Gln) + 5 Glu-tRNA(Glu) + 3 Gly-tRNA(Gly) + 3 His-tRNA(His) + 6 Ile-tRNA(Ile) + 9 Leu-tRNA(Leu) + 6 Lys-tRNA(Lys) + 4 Met-tRNA(Met) + 10 Phe-tRNA(Phe) + 2 Pro-tRNA(Pro) + 7 Ser-tRNA(Ser) + 6 Thr-tRNA(Thr) + Trp-tRNA(Trp) + 6 Tyr-tRNA(Tyr) + 4 Val-tRNA(Val) -> 326 H+ + 326 phosphate + 163 ADP + 163 GDP + 2 tRNA(Ala) + 2 tRNA(Arg) + 2 tRNA(Asn) + tRNA(Asp) + tRNA(Cys) + tRNA(Gln) + 5 tRNA(Glu) + 3 tRNA(Gly) + 3 tRNA(His) + 6 tRNA(Ile) + 9 tRNA(Leu) + 6 tRNA(Lys) + 4 tRNA(Met) + 10 tRNA(Phe) + 2 tRNA(Pro) + 7 tRNA(Ser) + 6 tRNA(Thr) + tRNA(Trp) + 6 tRNA(Tyr) + 4 tRNA(Val) + YBR058C_A_peptide in the cytoplasm. r_YBR058C_A_peptide_translation, no gene assigned.
- YBR058C_A_peptide -> YBR058C_A_translocate_1 in the cytoplasm. YBR058C_A_Post_translation_PSTA_sec_RAC_complex, no gene assigned.
- H2O + ATP + YBR058C_A_translocate_1 -> H+ + phosphate + ADP + YBR058C_A_translocate_2 in the cytoplasm. YBR058C_A_Post_translation_PSTA_sec_Ssa1_Ydj1_Snl1_complex, no gene assigned.
- YBR058C_A_translocate_2 -> YBR058C_A_translocate_3 in the cytoplasm. YBR058C_A_Post_translation_PSTA_sec_SEC61SEC63C_complex, no gene assigned.
- 2442 H2O + 1221 ATP + 1221 GTP + 50 Ala-tRNA(Ala) + 22 Arg-tRNA(Arg) + 26 Asn-tRNA(Asn) + 23 Asp-tRNA(Asp) + 10 Cys-tRNA(Cys) + 16 Gln-tRNA(Gln) + 24 Glu-tRNA(Glu) + 48 Gly-tRNA(Gly) + 11 His-tRNA(His) + 52 Ile-tRNA(Ile) + 54 Leu-tRNA(Leu) + 30 Lys-tRNA(Lys) + 18 Met-tRNA(Met) + 45 Phe-tRNA(Phe) + 19 Pro-tRNA(Pro) + 55 Ser-tRNA(Ser) + 29 Thr-tRNA(Thr) + 10 Trp-tRNA(Trp) + 29 Tyr-tRNA(Tyr) + 39 Val-tRNA(Val) -> 2442 H+ + 2442 phosphate + 1221 ADP + 1221 GDP + 50 tRNA(Ala) + 22 tRNA(Arg) + 26 tRNA(Asn) + 23 tRNA(Asp) + 10 tRNA(Cys) + 16 tRNA(Gln) + 24 tRNA(Glu) + 48 tRNA(Gly) + 11 tRNA(His) + 52 tRNA(Ile) + 54 tRNA(Leu) + 30 tRNA(Lys) + 18 tRNA(Met) + 45 tRNA(Phe) + 19 tRNA(Pro) + 55 tRNA(Ser) + 29 tRNA(Thr) + 10 tRNA(Trp) + 29 tRNA(Tyr) + 39 tRNA(Val) + YBR068C_peptide in the cytoplasm. r_YBR068C_peptide_translation, no gene assigned.
- YBR068C_peptide -> YBR068C_translocate_1 in the cytoplasm. YBR068C_Post_translation_PSTA_sec_RAC_complex, no gene assigned.
- H2O + ATP + YBR068C_translocate_1 -> H+ + phosphate + ADP + YBR068C_translocate_2 in the cytoplasm. YBR068C_Post_translation_PSTA_sec_Ssa1_Ydj1_Snl1_complex, no gene assigned.
- YBR068C_translocate_2 -> YBR068C_translocate_3 in the cytoplasm. YBR068C_Post_translation_PSTA_sec_SEC61SEC63C_complex, no gene assigned.
- 2482 H2O + 1241 ATP + 1241 GTP + 46 Ala-tRNA(Ala) + 23 Arg-tRNA(Arg) + 26 Asn-tRNA(Asn) + 22 Asp-tRNA(Asp) + 14 Cys-tRNA(Cys) + 19 Gln-tRNA(Gln) + 29 Glu-tRNA(Glu) + 43 Gly-tRNA(Gly) + 13 His-tRNA(His) + 47 Ile-tRNA(Ile) + 60 Leu-tRNA(Leu) + 30 Lys-tRNA(Lys) + 13 Met-tRNA(Met) + 40 Phe-tRNA(Phe) + 23 Pro-tRNA(Pro) + 60 Ser-tRNA(Ser) + 25 Thr-tRNA(Thr) + 11 Trp-tRNA(Trp) + 24 Tyr-tRNA(Tyr) + 52 Val-tRNA(Val) -> 2482 H+ + 2482 phosphate + 1241 ADP + 1241 GDP + 46 tRNA(Ala) + 23 tRNA(Arg) + 26 tRNA(Asn) + 22 tRNA(Asp) + 14 tRNA(Cys) + 19 tRNA(Gln) + 29 tRNA(Glu) + 43 tRNA(Gly) + 13 tRNA(His) + 47 tRNA(Ile) + 60 tRNA(Leu) + 30 tRNA(Lys) + 13 tRNA(Met) + 40 tRNA(Phe) + 23 tRNA(Pro) + 60 tRNA(Ser) + 25 tRNA(Thr) + 11 tRNA(Trp) + 24 tRNA(Tyr) + 52 tRNA(Val) + YBR069C_peptide in the cytoplasm. r_YBR069C_peptide_translation, no gene assigned.
- YBR069C_peptide -> YBR069C_translocate_1 in the cytoplasm. YBR069C_Post_translation_PSTA_sec_RAC_complex, no gene assigned.
- H2O + ATP + YBR069C_translocate_1 -> H+ + phosphate + ADP + YBR069C_translocate_2 in the cytoplasm. YBR069C_Post_translation_PSTA_sec_Ssa1_Ydj1_Snl1_complex, no gene assigned.
- YBR069C_translocate_2 -> YBR069C_translocate_3 in the cytoplasm. YBR069C_Post_translation_PSTA_sec_SEC61SEC63C_complex, no gene assigned.
- 954 H2O + 477 ATP + 477 GTP + 11 Ala-tRNA(Ala) + 11 Arg-tRNA(Arg) + 5 Asn-tRNA(Asn) + 6 Asp-tRNA(Asp) + 4 Cys-tRNA(Cys) + 7 Gln-tRNA(Gln) + 10 Glu-tRNA(Glu) + 16 Gly-tRNA(Gly) + 7 His-tRNA(His) + 20 Ile-tRNA(Ile) + 33 Leu-tRNA(Leu) + 19 Lys-tRNA(Lys) + 6 Met-tRNA(Met) + 14 Phe-tRNA(Phe) + 7 Pro-tRNA(Pro) + 17 Ser-tRNA(Ser) + 12 Thr-tRNA(Thr) + 4 Trp-tRNA(Trp) + 10 Tyr-tRNA(Tyr) + 19 Val-tRNA(Val) -> 954 H+ + 954 phosphate + 477 ADP + 477 GDP + 11 tRNA(Ala) + 11 tRNA(Arg) + 5 tRNA(Asn) + 6 tRNA(Asp) + 4 tRNA(Cys) + 7 tRNA(Gln) + 10 tRNA(Glu) + 16 tRNA(Gly) + 7 tRNA(His) + 20 tRNA(Ile) + 33 tRNA(Leu) + 19 tRNA(Lys) + 6 tRNA(Met) + 14 tRNA(Phe) + 7 tRNA(Pro) + 17 tRNA(Ser) + 12 tRNA(Thr) + 4 tRNA(Trp) + 10 tRNA(Tyr) + 19 tRNA(Val) + YBR070C_peptide in the cytoplasm. r_YBR070C_peptide_translation, no gene assigned.
- YBR070C_peptide -> YBR070C_translocate_1 in the cytoplasm. YBR070C signal peptide recognition, no gene assigned.
- YBR070C_translocate_1 -> YBR070C_translocate_2 in the cytoplasm. YBR070C signal peptide recognition, no gene assigned.
- 2 H2O + 2 GTP + YBR070C_translocate_2 -> H+ + 2 phosphate + 2 GDP + YBR070C_translocate_3 in the cytoplasm. Biding of YBR070C-SRPC-SRC to the translocator SEC61C SRCPC and SRC dissociation, no gene assigned.
- 2 H2O + 2 GTP + YBR070C_translocate_2 -> H+ + 2 phosphate + 2 GDP + YBR070C_translocate_3 in the cytoplasm. Biding of YBR070C-SRPC-SRC to the translocator SEC61C alternative SRCPC and SRC dissociation, no gene assigned.
- 3906 H2O + 1953 ATP + 1953 GTP + 86 Ala-tRNA(Ala) + 42 Arg-tRNA(Arg) + 41 Asn-tRNA(Asn) + 53 Asp-tRNA(Asp) + 8 Cys-tRNA(Cys) + 28 Gln-tRNA(Gln) + 57 Glu-tRNA(Glu) + 73 Gly-tRNA(Gly) + 26 His-tRNA(His) + 77 Ile-tRNA(Ile) + 83 Leu-tRNA(Leu) + 78 Lys-tRNA(Lys) + 21 Met-tRNA(Met) + 29 Phe-tRNA(Phe) + 52 Pro-tRNA(Pro) + 64 Ser-tRNA(Ser) + 52 Thr-tRNA(Thr) + 3 Trp-tRNA(Trp) + 25 Tyr-tRNA(Tyr) + 78 Val-tRNA(Val) -> 3906 H+ + 3906 phosphate + 1953 ADP + 1953 GDP + 86 tRNA(Ala) + 42 tRNA(Arg) + 41 tRNA(Asn) + 53 tRNA(Asp) + 8 tRNA(Cys) + 28 tRNA(Gln) + 57 tRNA(Glu) + 73 tRNA(Gly) + 26 tRNA(His) + 77 tRNA(Ile) + 83 tRNA(Leu) + 78 tRNA(Lys) + 21 tRNA(Met) + 29 tRNA(Phe) + 52 tRNA(Pro) + 64 tRNA(Ser) + 52 tRNA(Thr) + 3 tRNA(Trp) + 25 tRNA(Tyr) + 78 tRNA(Val) + YBR084W_peptide in the cytoplasm. r_YBR084W_peptide_translation, no gene assigned.
- 1234 H2O + 617 ATP + 617 GTP + 30 Ala-tRNA(Ala) + 13 Arg-tRNA(Arg) + 10 Asn-tRNA(Asn) + 14 Asp-tRNA(Asp) + 4 Cys-tRNA(Cys) + 11 Gln-tRNA(Gln) + 7 Glu-tRNA(Glu) + 35 Gly-tRNA(Gly) + 17 Ile-tRNA(Ile) + 29 Leu-tRNA(Leu) + 28 Lys-tRNA(Lys) + 12 Met-tRNA(Met) + 21 Phe-tRNA(Phe) + 5 Pro-tRNA(Pro) + 24 Ser-tRNA(Ser) + 15 Thr-tRNA(Thr) + 3 Trp-tRNA(Trp) + 11 Tyr-tRNA(Tyr) + 19 Val-tRNA(Val) -> 1234 H+ + 1234 phosphate + 617 ADP + 617 GDP + 30 tRNA(Ala) + 13 tRNA(Arg) + 10 tRNA(Asn) + 14 tRNA(Asp) + 4 tRNA(Cys) + 11 tRNA(Gln) + 7 tRNA(Glu) + 35 tRNA(Gly) + 17 tRNA(Ile) + 29 tRNA(Leu) + 28 tRNA(Lys) + 12 tRNA(Met) + 21 tRNA(Phe) + 5 tRNA(Pro) + 24 tRNA(Ser) + 15 tRNA(Thr) + 3 tRNA(Trp) + 11 tRNA(Tyr) + 19 tRNA(Val) + YBR085W_peptide in the cytoplasm. r_YBR085W_peptide_translation, no gene assigned.
- 1874 H2O + 937 ATP + 937 GTP + 35 Ala-tRNA(Ala) + 15 Arg-tRNA(Arg) + 30 Asn-tRNA(Asn) + 42 Asp-tRNA(Asp) + 8 Cys-tRNA(Cys) + 16 Gln-tRNA(Gln) + 25 Glu-tRNA(Glu) + 31 Gly-tRNA(Gly) + 6 His-tRNA(His) + 19 Ile-tRNA(Ile) + 39 Leu-tRNA(Leu) + 21 Lys-tRNA(Lys) + 11 Met-tRNA(Met) + 28 Phe-tRNA(Phe) + 14 Pro-tRNA(Pro) + 30 Ser-tRNA(Ser) + 36 Thr-tRNA(Thr) + 7 Trp-tRNA(Trp) + 30 Tyr-tRNA(Tyr) + 25 Val-tRNA(Val) -> 1874 H+ + 1874 phosphate + 937 ADP + 937 GDP + 35 tRNA(Ala) + 15 tRNA(Arg) + 30 tRNA(Asn) + 42 tRNA(Asp) + 8 tRNA(Cys) + 16 tRNA(Gln) + 25 tRNA(Glu) + 31 tRNA(Gly) + 6 tRNA(His) + 19 tRNA(Ile) + 39 tRNA(Leu) + 21 tRNA(Lys) + 11 tRNA(Met) + 28 tRNA(Phe) + 14 tRNA(Pro) + 30 tRNA(Ser) + 36 tRNA(Thr) + 7 tRNA(Trp) + 30 tRNA(Tyr) + 25 tRNA(Val) + YBR092C_peptide in the cytoplasm. r_YBR092C_peptide_translation, no gene assigned.
- YBR092C_peptide -> YBR092C_translocate_1 in the cytoplasm. YBR092C signal peptide recognition, no gene assigned.
- YBR092C_translocate_1 -> YBR092C_translocate_2 in the cytoplasm. YBR092C signal peptide recognition, no gene assigned.
- 2 H2O + 2 GTP + YBR092C_translocate_2 -> H+ + 2 phosphate + 2 GDP + YBR092C_translocate_3 in the cytoplasm. Biding of YBR092C-SRPC-SRC to the translocator SEC61C SRCPC and SRC dissociation, no gene assigned.
- 2 H2O + 2 GTP + YBR092C_translocate_2 -> H+ + 2 phosphate + 2 GDP + YBR092C_translocate_3 in the cytoplasm. Biding of YBR092C-SRPC-SRC to the translocator SEC61C alternative SRCPC and SRC dissociation, no gene assigned.
- 1874 H2O + 937 ATP + 937 GTP + 31 Ala-tRNA(Ala) + 14 Arg-tRNA(Arg) + 31 Asn-tRNA(Asn) + 41 Asp-tRNA(Asp) + 10 Cys-tRNA(Cys) + 16 Gln-tRNA(Gln) + 22 Glu-tRNA(Glu) + 28 Gly-tRNA(Gly) + 9 His-tRNA(His) + 21 Ile-tRNA(Ile) + 35 Leu-tRNA(Leu) + 23 Lys-tRNA(Lys) + 8 Met-tRNA(Met) + 27 Phe-tRNA(Phe) + 13 Pro-tRNA(Pro) + 37 Ser-tRNA(Ser) + 37 Thr-tRNA(Thr) + 7 Trp-tRNA(Trp) + 31 Tyr-tRNA(Tyr) + 27 Val-tRNA(Val) -> 1874 H+ + 1874 phosphate + 937 ADP + 937 GDP + 31 tRNA(Ala) + 14 tRNA(Arg) + 31 tRNA(Asn) + 41 tRNA(Asp) + 10 tRNA(Cys) + 16 tRNA(Gln) + 22 tRNA(Glu) + 28 tRNA(Gly) + 9 tRNA(His) + 21 tRNA(Ile) + 35 tRNA(Leu) + 23 tRNA(Lys) + 8 tRNA(Met) + 27 tRNA(Phe) + 13 tRNA(Pro) + 37 tRNA(Ser) + 37 tRNA(Thr) + 7 tRNA(Trp) + 31 tRNA(Tyr) + 27 tRNA(Val) + YBR093C_peptide in the cytoplasm. r_YBR093C_peptide_translation, no gene assigned.
- YBR093C_peptide -> YBR093C_translocate_1 in the cytoplasm. YBR093C signal peptide recognition, no gene assigned.
- YBR093C_translocate_1 -> YBR093C_translocate_2 in the cytoplasm. YBR093C signal peptide recognition, no gene assigned.
- 2 H2O + 2 GTP + YBR093C_translocate_2 -> H+ + 2 phosphate + 2 GDP + YBR093C_translocate_3 in the cytoplasm. Biding of YBR093C-SRPC-SRC to the translocator SEC61C SRCPC and SRC dissociation, no gene assigned.
- 2 H2O + 2 GTP + YBR093C_translocate_2 -> H+ + 2 phosphate + 2 GDP + YBR093C_translocate_3 in the cytoplasm. Biding of YBR093C-SRPC-SRC to the translocator SEC61C alternative SRCPC and SRC dissociation, no gene assigned.
- 5822 H2O + 2911 ATP + 2911 GTP + 49 Ala-tRNA(Ala) + 62 Arg-tRNA(Arg) + 106 Asn-tRNA(Asn) + 77 Asp-tRNA(Asp) + 29 Cys-tRNA(Cys) + 51 Gln-tRNA(Gln) + 85 Glu-tRNA(Glu) + 49 Gly-tRNA(Gly) + 26 His-tRNA(His) + 137 Ile-tRNA(Ile) + 157 Leu-tRNA(Leu) + 91 Lys-tRNA(Lys) + 25 Met-tRNA(Met) + 80 Phe-tRNA(Phe) + 53 Pro-tRNA(Pro) + 140 Ser-tRNA(Ser) + 84 Thr-tRNA(Thr) + 11 Trp-tRNA(Trp) + 54 Tyr-tRNA(Tyr) + 89 Val-tRNA(Val) -> 5822 H+ + 5822 phosphate + 2911 ADP + 2911 GDP + 49 tRNA(Ala) + 62 tRNA(Arg) + 106 tRNA(Asn) + 77 tRNA(Asp) + 29 tRNA(Cys) + 51 tRNA(Gln) + 85 tRNA(Glu) + 49 tRNA(Gly) + 26 tRNA(His) + 137 tRNA(Ile) + 157 tRNA(Leu) + 91 tRNA(Lys) + 25 tRNA(Met) + 80 tRNA(Phe) + 53 tRNA(Pro) + 140 tRNA(Ser) + 84 tRNA(Thr) + 11 tRNA(Trp) + 54 tRNA(Tyr) + 89 tRNA(Val) + YBR097W_peptide in the cytoplasm. r_YBR097W_peptide_translation, no gene assigned.
- YBR097W_peptide -> YBR097W_translocate_1 in the cytoplasm. YBR097W_Post_translation_PSTA_sec_RAC_complex, no gene assigned.
- H2O + ATP + YBR097W_translocate_1 -> H+ + phosphate + ADP + YBR097W_translocate_2 in the cytoplasm. YBR097W_Post_translation_PSTA_sec_Ssa1_Ydj1_Snl1_complex, no gene assigned.
- YBR097W_translocate_2 -> YBR097W_translocate_3 in the cytoplasm. YBR097W_Post_translation_PSTA_sec_SEC61SEC63C_complex, no gene assigned.
- H+ + NADPH + L-aspartate 4-semialdehyde -> NADP(+) + L-homoserine in the cytoplasm. homoserine dehydrogenase (NADP), encoded by HOM6.
- H+ + ornithine -> CO2 + putrescine in the cytoplasm. ornithine decarboxylase, encoded by SPE1.
- urea + ureidoglycolic acid -> H2O + allantoate in the cytoplasm. allantoate amidinohydrolase, encoded by DAL2.
- H2O + allantoate -> urea + ureidoglycolic acid in the cytoplasm. allantoate amidinohydrolase, encoded by DAL2.
- ATP + bicarbonate + urea -> H+ + phosphate + ADP + urea-1-carboxylic acid in the cytoplasm. urea carboxylase, encoded by DUR12.
- 3 H+ + H2O + urea-1-carboxylic acid -> 2 ammonium + 2 CO2 in the cytoplasm. allophanate hydrolase, encoded by DUR12.
- urea -> H2O + Cyanamide in the cytoplasm. urea hydro-lyase (cyanamide-forming), encoded by DDI3.
- H2O + Cyanamide -> urea in the cytoplasm. urea hydro-lyase (cyanamide-forming), encoded by DDI3.
- urea -> H2O + Cyanamide in the cytoplasm. urea hydro-lyase (cyanamide-forming), encoded by DDI2.
- H2O + Cyanamide -> urea in the cytoplasm. urea hydro-lyase (cyanamide-forming), encoded by DDI2.
- 2 H+ + H2O + ureidoglycolic acid -> 2 ammonium + CO2 + glyoxylate in the cytoplasm. ureidoglycolate hydrolase, encoded by DAL3.
- H+ + NADH + glyoxylate -> NAD + glycolate in the cytoplasm. Glycolate:NAD+ oxidoreductase, encoded by GOR1.
- NAD + glycolate -> H+ + NADH + glyoxylate in the cytoplasm. Glycolate:NAD+ oxidoreductase, encoded by GOR1.
- 3-oxalomalate(3-) <-> glyoxylate + oxaloacetate in the cytoplasm. 3-oxalomalate glyoxylate-lyase (oxaloacetate-forming), no gene assigned.
- 2-hydroxyglutarate <-> 3 H+ + glyoxylate + propionyl-CoA in the cytoplasm. seed:rxn00681, no gene assigned.
- H2O + glyoxylate + propionyl-CoA -> H+ + CoA + (2R,3S)-3-methylmalate in the cytoplasm. malate/beta-methylmalate synthase, no gene assigned.
- NAD + (2R,3S)-3-methylmalate -> NADH + CO2 + 2-oxobutanoate in the cytoplasm. (2R,3S)-3-methylmalate:NAD+ oxidoreductase, no gene assigned.
- ammonium + oxaloacetate -> Threo-3-hydroxy-L-aspartate in the cytoplasm. threo-3-hydroxy-L-aspartate ammonia-lyase, encoded by SRY1.
- Threo-3-hydroxy-L-aspartate -> ammonium + oxaloacetate in the cytoplasm. threo-3-hydroxy-L-aspartate ammonia-lyase, encoded by SRY1.
- H+ + allantoate -> H2O + allantoin in the cytoplasm. allantoinase, reaction, encoded by DAL1.
- H2O + allantoin -> H+ + allantoate in the cytoplasm. allantoinase, reaction, encoded by DAL1.
- NAD + CoA + 3-oxopropanoate -> NADH + acetyl-CoA + CO2 in the cytoplasm. 3-Oxopropanoate:NAD+ oxidoreductase (decarboxylating, CoA-acetylating), no gene assigned.
- H+ + 3-oxopropanoate -> CO2 + acetaldehyde in the cytoplasm. 3-oxopropanoate carboxy-lyase, no gene assigned.
- 3-methyl-2-oxobutanoate -> 3-hydroxy-3-methyl-2-oxobutanoate in the cytoplasm. Dihydroxy-acid dehydratase, mitochondrial, no gene assigned.
- H2O + L-histidinol phosphate -> phosphate + L-histidinol in the cytoplasm. histidinol-phosphatase, encoded by HIS2.
- 2 NAD + H2O + L-histidinol -> 3 H+ + 2 NADH + L-histidine in the cytoplasm. histidinol dehydrogenase, encoded by HIS4.
- H2O + O-succinyl-L-homoserine -> H+ + ammonium + 2-oxobutanoate + succinate in the cytoplasm. O-Succinyl-L-homoserine succinate-lyase (deaminating; 2-oxobutanoate-forming), encoded by YML082W.
- chorismate -> prephenate in the cytoplasm. chorismate mutase, encoded by ARO7.
- H+ + prephenate -> H2O + CO2 + keto-phenylpyruvate in the cytoplasm. prephenate dehydratase, encoded by PHA2.
- chorismate -> pyruvate + 4-hydroxybenzoate in the cytoplasm. chorismate pyruvate lyase, no gene assigned.
- 4-hydroxybenzoate + nonaprenyl diphosphate -> 2 H+ + diphosphate + nonaprenyl 4-hydroxybenzoate in the cytoplasm. CAAX farnesyltransferase, encoded by RAM1 and RAM2.
- 2 H+ + diphosphate + nonaprenyl 4-hydroxybenzoate -> 4-hydroxybenzoate + nonaprenyl diphosphate in the cytoplasm. CAAX farnesyltransferase, encoded by RAM1 and RAM2.
- H2O + phosphoenolpyruvate -> 2-phospho-D-glyceric acid in the cytoplasm. enolase, encoded by ERR2. Closed in the default model.
- 2-phospho-D-glyceric acid -> H2O + phosphoenolpyruvate in the cytoplasm. enolase, encoded by ERR2. Closed in the default model.
- H2O + phosphoenolpyruvate -> 2-phospho-D-glyceric acid in the cytoplasm. enolase, encoded by ENO1.
- 2-phospho-D-glyceric acid -> H2O + phosphoenolpyruvate in the cytoplasm. enolase, encoded by ENO1.
- H2O + phosphoenolpyruvate -> 2-phospho-D-glyceric acid in the cytoplasm. enolase, encoded by ENO2.
- 2-phospho-D-glyceric acid -> H2O + phosphoenolpyruvate in the cytoplasm. enolase, encoded by ENO2.
- H2O + phosphoenolpyruvate -> 2-phospho-D-glyceric acid in the cytoplasm. enolase, encoded by ERR3.
- 2-phospho-D-glyceric acid -> H2O + phosphoenolpyruvate in the cytoplasm. enolase, encoded by ERR3.
- H2O + phosphoenolpyruvate -> 2-phospho-D-glyceric acid in the cytoplasm. enolase, encoded by ERR1. Closed in the default model.
- 2-phospho-D-glyceric acid -> H2O + phosphoenolpyruvate in the cytoplasm. enolase, encoded by ERR1. Closed in the default model.
- H+ + phosphoenolpyruvate + ADP -> pyruvate + ATP in the cytoplasm. pyruvate kinase, encoded by CDC19.
- H+ + phosphoenolpyruvate + ADP -> pyruvate + ATP in the cytoplasm. pyruvate kinase, encoded by PYK2.
- 2-phospho-D-glyceric acid -> 3-phosphonato-D-glycerate(3-) in the cytoplasm. phosphoglycerate mutase, encoded by YOR283W.
- NAD + 3-phosphonato-D-glycerate(3-) -> H+ + NADH + 3-phospho-hydroxypyruvate in the cytoplasm. phosphoglycerate dehydrogenase, encoded by SER3.
- NAD + 3-phosphonato-D-glycerate(3-) -> H+ + NADH + 3-phospho-hydroxypyruvate in the cytoplasm. phosphoglycerate dehydrogenase, encoded by SER33.
- ATP + 3-phosphonato-D-glycerate(3-) -> ADP + 1,3-bisphospho-D-glycerate in the cytoplasm. phosphoglycerate kinase, encoded by PGK1.
- ADP + 1,3-bisphospho-D-glycerate -> ATP + 3-phosphonato-D-glycerate(3-) in the cytoplasm. phosphoglycerate kinase, encoded by PGK1.
- 3-phosphonato-D-glycerate(3-) -> 2-phospho-D-glyceric acid in the cytoplasm. phosphoglycerate mutase, encoded by YOR283W.
- 2-phospho-D-glyceric acid -> 3-phosphonato-D-glycerate(3-) in the cytoplasm. phosphoglycerate mutase, encoded by GPM1.
- 3-phosphonato-D-glycerate(3-) -> 2-phospho-D-glyceric acid in the cytoplasm. phosphoglycerate mutase, encoded by GPM1.
- NAD + xylitol -> H+ + NADH + D-xylulose in the cytoplasm. xylitol dehydrogenase (D-xyulose-forming), encoded by XYL2.
- ATP + D-xylulose -> H+ + ADP + D-xylulose 5-phosphate in the cytoplasm. xylulokinase, encoded by XKS1.
- ATP + shikimate -> H+ + 3-phosphoshikimic acid + ADP in the cytoplasm. shikimate kinase, encoded by ARO1.
- H2O + pyridoxamine 5'-phosphate -> phosphate + pyridoxamine in the cytoplasm. pyridoxamine phosphatase, no gene assigned.
- ATP + pyridoxal -> H+ + ADP + pyridoxal 5'-phosphate in the cytoplasm. pyridoxal kinase, encoded by BUD17.
- H+ + NADPH + pyridoxal -> NADP(+) + pyridoxine in the cytoplasm. Pyridoxine:NADP+ 4-oxidoreductase, encoded by YPR127W.
- oxygen + pyridoxine -> hydrogen peroxide + pyridoxal in the cytoplasm. pyridoxine oxidase, encoded by PDX3.
- ATP + pyridoxine -> H+ + ADP + pyridoxine 5'-phosphate in the cytoplasm. pyridoxine kinase, encoded by BUD16.
- H+ + NADPH + 2-methylbutanal -> NADP(+) + 2-methylbutanol in the cytoplasm. aldehyde dehydrogenase (2-methylbutanol, NADP), encoded by YPR1.
- H+ + NADPH + 2-methylbutanal -> NADP(+) + 2-methylbutanol in the cytoplasm. aldehyde dehydrogenase (2-methylbutanol, NADP), encoded by ADH6.
- H+ + (S)-3-methyl-2-oxopentanoate -> CO2 + 2-methylbutanal in the cytoplasm. 3-methyl-2-oxopentanoate decarboxylase, encoded by PDC6.
- H+ + (S)-3-methyl-2-oxopentanoate -> CO2 + 2-methylbutanal in the cytoplasm. 3-methyl-2-oxopentanoate decarboxylase, encoded by PDC1.
- H+ + (S)-3-methyl-2-oxopentanoate -> CO2 + 2-methylbutanal in the cytoplasm. 3-methyl-2-oxopentanoate decarboxylase, encoded by PDC5.
- NAD + 5,10-methylenetetrahydrofolate -> NADH + 5,10-methenyl-THF in the cytoplasm. methylenetetrahydrofolate dehydrogenase (NAD), encoded by MTD1.
- D-erythro-1-(imidazol-4-yl)glycerol 3-phosphate -> H2O + 3-(imidazol-4-yl)-2-oxopropyl dihydrogen phosphate in the cytoplasm. imidazoleglycerol-phosphate dehydratase, encoded by HIS3.
- 2 H+ + 5'-phosphoribosyl-5-aminoimidazole -> phosphate + 4-amino-5-hydroxymethyl-2-methylpyrimidine + glycolaldehyde in the cytoplasm. 4-amino-5-hydroxymethyl-2-methylpyrimidine synthetase, encoded by THI5.
- CO2 + ATP + 7,8-diaminononanoate -> 3 H+ + phosphate + ADP + dethiobiotin in the cytoplasm. dethiobiotin synthase, encoded by BIO4.
- dethiobiotin + polysulphur -> 2 H+ + biotin in the cytoplasm. biotin synthase, encoded by BIO2.
- 2 H+ + biotin -> dethiobiotin + polysulphur in the cytoplasm. biotin synthase, encoded by BIO2.
- 3 H+ + phosphate + ADP + dethiobiotin -> CO2 + ATP + 7,8-diaminononanoate in the cytoplasm. dethiobiotin synthase, encoded by BIO4.
- H+ + ATP + biotin -> diphosphate + biotinyl-5'-AMP in the cytoplasm. biotin-[acetyl-CoA-carboxylase] ligase, encoded by BPL1.
- H+ + NADPH + L-2-amino-3-oxobutanoate -> NADP(+) + L-allothreonine in the cytoplasm. L-allo-threonine dehydrogenase, encoded by ORA1.
- L-allothreonine -> acetaldehyde + L-glycine in the cytoplasm. L-allo-threonine aldolase, encoded by GLY1.
- H+ + L-2-amino-3-oxobutanoate -> CO2 + aminoacetone in the cytoplasm. L-2-amino-3-oxobutanoate decarboxylation (spontaneous), no gene assigned.
- H2O + oxygen + aminoacetone -> ammonium + hydrogen peroxide + methylglyoxal in the cytoplasm. Aminoacetone:oxygen oxidoreductase(deaminating)(flavin-containing), no gene assigned.
- S-methyl-5-thio-alpha-D-ribose 1-phosphate -> S-methyl-5-thio-D-ribulose 1-phosphate in the cytoplasm. 5-methylthioribose-1-phosphate isomerase, encoded by MRI1.
- S-methyl-5-thio-D-ribulose 1-phosphate -> 5-(methylsulfanyl)-2,3-dioxopentyl phosphate + H2O in the cytoplasm. 5-methylthio-5-deoxy-D-ribulose 1-phosphate dehydratase, encoded by MDE1.
- 5-(methylsulfanyl)-2,3-dioxopentyl phosphate + 3 H2O -> 6 H+ + 4-methylthio-2-oxobutanoate + formate + phosphate in the cytoplasm. 2,3-diketo-5-methylthio-1-phosphopentane degradation reaction, encoded by UTR4 and ADI1.
- S-methyl-5-thio-D-ribulose 1-phosphate -> S-methyl-5-thio-alpha-D-ribose 1-phosphate in the cytoplasm. 5-methylthioribose-1-phosphate isomerase, encoded by MRI1.
- S-adenosylmethioninamine + spermidine -> H+ + 5'-S-methyl-5'-thioadenosine + spermine in the cytoplasm. spermine synthase, encoded by SPE4.
- H2O + oxygen + spermine -> 3-aminopropanal + hydrogen peroxide + spermidine in the cytoplasm. poylamine oxidase, encoded by FMS1.
- isocitrate -> H2O + cis-aconitate in the cytoplasm. cis-aconitate(3-) to isocitrate, encoded by ACO1.
- H2O + cis-aconitate -> citrate in the cytoplasm. citrate to cis-aconitate(3-), cytoplasmic, encoded by ACO1.
- citrate -> H2O + cis-aconitate in the cytoplasm. citrate to cis-aconitate(3-), cytoplasmic, encoded by ACO1.
- cis-aconitate <-> trans-aconitate in the cytoplasm. spontaneous cis-aconitate(3-) to trans-aconitate, no gene assigned.
- H2O + cis-aconitate -> isocitrate in the cytoplasm. cis-aconitate(3-) to isocitrate, encoded by ACO1.
- H+ + NADPH + L-2-aminoadipate + ATP -> NADP(+) + AMP + diphosphate + L-allysine in the cytoplasm. L-aminoadipate-semialdehyde dehydrogenase (NADPH), encoded by LYS2 and LYS5.
- H+ + NADPH + D-glyceraldehyde -> NADP(+) + glycerol in the cytoplasm. alcohol dehydrogenase (glycerol, NADP), encoded by GRE3.
- NAD + H2O + D-glyceraldehyde -> 2 H+ + NADH + D-Glycerate in the cytoplasm. D-Glyceraldehyde:NAD+ oxidoreductase, encoded by HFD1.
- 2 H+ + NADH + D-Glycerate -> NAD + H2O + D-glyceraldehyde in the cytoplasm. D-Glyceraldehyde:NAD+ oxidoreductase, encoded by HFD1.
- ATP + D-fructose 1-phosphate -> H+ + ADP + D-fructose 1,6-bisphosphate in the cytoplasm. fructose-1-phosphate kinase, no gene assigned.
- ATP + glycerone -> H+ + ADP + dihydroxyacetone phosphate in the cytoplasm. dihydroxyacetone kinase, encoded by DAK1.
- H+ + ADP + 6-phospho-D-gluconate -> ATP + D-gluconate in the cytoplasm. ATP:D-Gluconate 6-phosphotransferase, no gene assigned.
- ATP + D-gluconate -> H+ + ADP + 6-phospho-D-gluconate in the cytoplasm. ATP:D-Gluconate 6-phosphotransferase, encoded by YDR248C.
- 6-phospho-D-gluconate -> phosphate + D-gluconate in the cytoplasm. 6-phosphogluconate phosphatase, no gene assigned.
- H2O + 6-O-phosphono-D-glucono-1,5-lactone -> H+ + 6-phospho-D-gluconate in the cytoplasm. 6-phosphogluconolactonase, encoded by SOL3.
- H+ + orotidine 5'-(dihydrogen phosphate) -> CO2 + UMP in the cytoplasm. orotidine-5'-phosphate decarboxylase, encoded by URA3.
- H+ + H2O + guanine -> ammonium + 9H-xanthine in the cytoplasm. guanine deaminase, encoded by GUD1.
- ATP + adenosine -> H+ + AMP + ADP in the cytoplasm. adenosine kinase, encoded by ADO1.
- (2R,3S)-3-isopropylmalate -> H2O + 2-isopropylmaleic acid in the cytoplasm. 3-isopropylmalate dehydratase, encoded by LEU1.
- NAD + (2R,3S)-3-isopropylmalate -> H+ + NADH + (2S)-2-isopropyl-3-oxosuccinate in the cytoplasm. 3-isopropylmalate dehydrogenase, encoded by LEU2.
- H+ + (2S)-2-isopropyl-3-oxosuccinate -> 4-methyl-2-oxopentanoate + CO2 in the cytoplasm. 2-oxo-4-methyl-3-carboxypentanoate decarboxylation, encoded by BAT2.
- H2O + D-erythrose 4-phosphate + phosphoenolpyruvate -> 7-phospho-2-dehydro-3-deoxy-D-arabino-heptonic acid + phosphate in the mitochondrion. 2-deoxy-D-arabino-heptulosonate 7-phosphate synthetase, encoded by ARO3.
- H2O + D-erythrose 4-phosphate + phosphoenolpyruvate -> 7-phospho-2-dehydro-3-deoxy-D-arabino-heptonic acid + phosphate in the mitochondrion. 2-deoxy-D-arabino-heptulosonate 7-phosphate synthetase, encoded by ARO4.
- H+ + (2S)-2-isopropyl-3-oxosuccinate -> CO2 + 4-methyl-2-oxopentanoate in the mitochondrion. 2-oxo-4-methyl-3-carboxypentanoate decarboxylation, encoded by BAT1.
- L-glutamate + 4-methyl-2-oxopentanoate -> 2-oxoglutarate + L-leucine in the mitochondrion. leucine transaminase, encoded by BAT1.
- 2-oxoglutarate + L-isoleucine -> L-glutamate + (S)-3-methyl-2-oxopentanoate in the mitochondrion. isoleucine transaminase, encoded by BAT1.
- L-glutamate + (S)-3-methyl-2-oxopentanoate -> 2-oxoglutarate + L-isoleucine in the mitochondrion. isoleucine transaminase, encoded by BAT1.
- 2-oxoglutarate + L-alanine -> pyruvate + L-glutamate in the mitochondrion. L-alanine transaminase, encoded by ALT1.
- H+ + L-glutamate + NADH -> 1-pyrroline-5-carboxylate + 2 H2O + NAD in the mitochondrion. 1-pyrroline-5-carboxylate dehydrogenase, encoded by PUT2.
- 1-pyrroline-5-carboxylate + 2 H2O + NAD -> H+ + L-glutamate + NADH in the mitochondrion. 1-pyrroline-5-carboxylate dehydrogenase, encoded by PUT2.
- L-glutamate + 2-acetamido-5-oxopentanoate -> 2-oxoglutarate + N(2)-acetyl-L-ornithine in the mitochondrion. acteylornithine transaminase, encoded by ARG8.
- 2-oxoglutarate + erythro-4-hydroxy-L-glutamic acid -> L-glutamate + 4-hydroxy-2-oxoglutarate in the mitochondrion. L-erythro-4-hydroxyglutamate:2-oxoglutarate aminotransferase, encoded by AAT1.
- L-glutamate + oxaloacetate -> 2-oxoglutarate + L-aspartate in the mitochondrion. aspartate transaminase, encoded by AAT1.
- 2-oxoglutarate + L-leucine -> L-glutamate + 4-methyl-2-oxopentanoate in the mitochondrion. leucine transaminase, encoded by BAT1.
- L-glutamate + ATP + tRNA(Glu) -> AMP + diphosphate + Glu-tRNA(Glu) in the mitochondrion. glutamyl-tRNA synthetase, encoded by MSE1.
- pyruvate + L-glutamate -> 2-oxoglutarate + L-alanine in the mitochondrion. L-alanine transaminase, encoded by ALT1.
- H+ + 2-oxoglutarate + lipoamide -> CO2 + S(8)-succinyldihydrolipoamide in the mitochondrion. oxoglutarate dehydrogenase (lipoamide), encoded by KGD2 and LPD1 and KGD1.
- CoA + S(8)-succinyldihydrolipoamide -> succinyl-CoA + dihydrolipoamide in the mitochondrion. oxoglutarate dehydrogenase (dihydrolipoamide S-succinyltransferase), encoded by KGD2 and LPD1 and KGD1.
- NAD + dihydrolipoamide -> H+ + NADH + lipoamide in the mitochondrion. glycine-cleavage complex (lipoamide), encoded by GCV3 and GCV1 and LPD1 and GCV2.
- H+ + L-glycine + lipoamide -> CO2 + S(8)-aminomethyldihydrolipoamide in the mitochondrion. glycine-cleavage complex (lipoamide), encoded by GCV3 and GCV1 and LPD1 and GCV2.
- THF + S(8)-aminomethyldihydrolipoamide -> 5,10-methylenetetrahydrofolate + ammonium + dihydrolipoamide in the mitochondrion. glycine-cleavage system (lipoamide), encoded by GCV3 and GCV1 and LPD1 and GCV2.
- H2O + 3-methyl-2-oxobutanoate + 5,10-methylenetetrahydrofolate -> 2-dehydropantoate + THF in the mitochondrion. 3-methyl-2-oxobutanoate hydroxymethyltransferase, encoded by ECM31.
- ATP + THF + formate -> phosphate + ADP + 10-formyl-THF in the mitochondrion. formate-tetrahydrofolate ligase, encoded by MIS1.
- phosphate + ADP + 10-formyl-THF -> ATP + THF + formate in the mitochondrion. formate-tetrahydrofolate ligase, encoded by MIS1.
- NAD + THF + L-glycine -> NADH + CO2 + 5,10-methylenetetrahydrofolate + ammonium in the mitochondrion. glycine cleavage system, encoded by GCV3 and GCV1 and LPD1 and GCV2.
- H2O + 5,10-methylenetetrahydrofolate + L-glycine -> THF + L-serine in the mitochondrion. glycine hydroxymethyltransferase, encoded by SHM1.
- THF + L-serine -> H2O + 5,10-methylenetetrahydrofolate + L-glycine in the mitochondrion. glycine hydroxymethyltransferase, encoded by SHM1.
- 5,10-methylenetetrahydrofolate + NADP(+) -> NADPH + 5,10-methenyl-THF in the mitochondrion. methylenetetrahydrofolate dehydrogenase (NADP), encoded by MIS1.
- H2O + 5,10-methenyl-THF -> H+ + 10-formyl-THF in the mitochondrion. methenyltetrahydrifikate cyclohydrolase, encoded by MIS1.
- H+ + 10-formyl-THF -> H2O + 5,10-methenyl-THF in the mitochondrion. methenyltetrahydrifikate cyclohydrolase, encoded by MIS1.
- NADPH + 5,10-methenyl-THF -> 5,10-methylenetetrahydrofolate + NADP(+) in the mitochondrion. methylenetetrahydrofolate dehydrogenase (NADP), encoded by MIS1.
- H2O + NADP(+) + acetaldehyde -> 2 H+ + NADPH + acetate in the mitochondrion. aldehyde dehydrogenase (acetylaldehyde, NADP), encoded by ALD5.
- ATP + CoA + acetate -> AMP + acetyl-CoA + diphosphate in the mitochondrion. acetyl-CoA synthetase, encoded by ACS1.
- H2O + 3-methyl-2-oxobutanoate + acetyl-CoA -> H+ + 2-isopropylmalate + CoA in the mitochondrion. 2-isopropylmalate synthase, encoded by LEU4.
- acetyl-CoA + ACP1 -> CoA + acetyl-ACP in the mitochondrion. acetyl-CoA ACP transacylase, encoded by ACP1.
- CoA + acetyl-ACP -> acetyl-CoA + ACP1 in the mitochondrion. acetyl-CoA ACP transacylase, encoded by ACP1.
- 2 acetyl-CoA -> CoA + acetoacetyl-CoA in the mitochondrion. acetyl-CoA C-acetyltransferase, encoded by ERG10.
- CoA + acetoacetyl-CoA -> 2 acetyl-CoA in the mitochondrion. acetyl-CoA C-acetyltransferase, encoded by ERG10.
- ATP + acetyl-CoA + bicarbonate -> H+ + phosphate + ADP + malonyl-CoA in the mitochondrion. acetyl-Coa carboxylase, encoded by HFA1.
- ACP1 + malonyl-CoA -> CoA + carboxyacetyl-ACP in the mitochondrion. malonyl-CoA-ACP transacylase, encoded by ACP1 and MCT1.
- CoA + carboxyacetyl-ACP -> ACP1 + malonyl-CoA in the mitochondrion. malonyl-CoA-ACP transacylase, encoded by ACP1 and MCT1.
- ACP1 + Protein N6-(octanoyl)lysine -> octanoyl-ACP + Apoprotein in the mitochondrion. octanoyl-[acp]:protein N6-octanoyltransferase, encoded by LIP2.
- octanoyl-ACP + Apoprotein -> ACP1 + Protein N6-(octanoyl)lysine in the mitochondrion. octanoyl-[acp]:protein N6-octanoyltransferase, encoded by LIP2.
- ACP1 + Protein N6-(lipoyl)lysine -> Apoprotein + Lipoyl-[acp] in the mitochondrion. lipoyl-[acp]:protein N6-lipoyltransferase, encoded by LIP2.
- Apoprotein + Lipoyl-[acp] -> ACP1 + Protein N6-(lipoyl)lysine in the mitochondrion. lipoyl-[acp]:protein N6-lipoyltransferase, encoded by LIP2.
- 2 L-methionine + Protein N6-(lipoyl)lysine + 2 5'-Deoxyadenosine -> 2 S-adenosyl-L-methionine + Protein N6-(octanoyl)lysine + 2 Sulfur donor in the mitochondrion. protein N6-(octanoyl)lysine:sulfur sulfurtransferase, encoded by LIP5.
- 2-hexaprenyl-6-methoxy-1,4-benzoquinone + S-adenosyl-L-methionine -> H+ + 2-hexaprenyl-6-methoxy-3-methyl-1,4-benzoquinone + S-adenosyl-L-homocysteine in the mitochondrion. 2-hexaprenyl-6-methoxy-1,4-benzoquinone methyltransferase, encoded by COQ4 and COQ8 and COQ6 and COQ9 and COQ5 and COQ3 and CAT5.
- H+ + NADH + 2-hexaprenyl-6-methoxy-3-methyl-1,4-benzoquinone + oxygen -> H2O + NAD + 2-hexaprenyl-5-hydroxy-6-methoxy-3-methyl-1,4-benzoquinone in the mitochondrion. quinone oxidoreductase, encoded by COQ4 and COQ8 and COQ6 and COQ9 and COQ5 and COQ3 and CAT5.
- H+ + S-adenosyl-L-methionine + 2-hexaprenyl-5-hydroxy-6-methoxy-3-methyl-1,4-benzoquinone -> S-adenosyl-L-homocysteine + ubiquinol-6 in the mitochondrion. hexaprenyldihydroxybenzoate methyltransferase, encoded by COQ4 and COQ8 and COQ6 and COQ9 and COQ5 and COQ3 and CAT5.
- S-adenosyl-L-methionine + 3-hexaprenyl-4,5-dihydroxybenzoic acid -> H+ + S-adenosyl-L-homocysteine + 3-hexaprenyl-4-hydroxy-5-methoxybenzoic acid in the mitochondrion. S-adenosyl-L-methionine:3-hexaprenyl-4,5-dihydroxylate O-methyltransferase, encoded by COQ4 and COQ8 and COQ6 and COQ9 and COQ5 and COQ3 and CAT5.
- H+ + 3-hexaprenyl-4-hydroxy-5-methoxybenzoic acid -> CO2 + 2-hexaprenyl-6-methoxyphenol in the mitochondrion. 3-hexaprenyl-4-hydroxy-5-methoxybenzoate decarboxylase, encoded by PAD1 and FDC1.
- 2-hexaprenyl-6-methoxyphenol + oxygen -> H2O + 2-hexaprenyl-6-methoxy-1,4-benzoquinone in the mitochondrion. 2-hexaprenyl-6-methoxyphenol monooxygenase, encoded by COQ4 and COQ8 and COQ6 and COQ9 and COQ5 and COQ3 and CAT5.
- 2 S-adenosyl-L-methionine + Protein N6-(octanoyl)lysine + 2 Sulfur donor -> 2 L-methionine + Protein N6-(lipoyl)lysine + 2 5'-Deoxyadenosine in the mitochondrion. protein N6-(octanoyl)lysine:sulfur sulfurtransferase, encoded by LIP5.
- ATP + L-methionine + tRNA(Met) -> AMP + diphosphate + Met-tRNA(Met) in the mitochondrion. methionyl-tRNA synthetase, encoded by MSM1.
- 10-formyl-THF + Met-tRNA(Met) -> H+ + THF + fMet-tRNA(fMet) in the mitochondrion. methionyl-tRNA formyltransferase, encoded by FMT1.
- THF + S(8)-aminomethyldihydrolipoylprotein -> 5,10-methylenetetrahydrofolate + ammonium + dihydrolipoylprotein in the mitochondrion. glycine-cleavage complex (lipoylprotein), encoded by GCV3 and GCV1 and LPD1 and GCV2.
- NAD + dihydrolipoylprotein -> H+ + NADH + lipoylprotein in the mitochondrion. glycine-cleavage complex (lipoylprotein), encoded by GCV3 and GCV1 and LPD1 and GCV2.
- H+ + L-glycine + lipoylprotein -> CO2 + S(8)-aminomethyldihydrolipoylprotein in the mitochondrion. glycine-cleavage complex (lipoylprotein), encoded by GCV3 and GCV1 and LPD1 and GCV2.
- 2 L-methionine + Lipoyl-[acp] + 2 5'-Deoxyadenosine -> 2 S-adenosyl-L-methionine + octanoyl-ACP + 2 Sulfur donor in the mitochondrion. octanoyl-[acp]:sulfur sulfurtransferase, encoded by LIP5.
- 2 S-adenosyl-L-methionine + octanoyl-ACP + 2 Sulfur donor -> 2 L-methionine + Lipoyl-[acp] + 2 5'-Deoxyadenosine in the mitochondrion. octanoyl-[acp]:sulfur sulfurtransferase, encoded by LIP5.
- H+ + acetyl-ACP + carboxyacetyl-ACP -> CO2 + ACP1 + acetoacetyl-ACP in the mitochondrion. B-ketoacyl-ACP synthase (acetoacetyl-ACP), encoded by CEM1 and ACP1.
- H+ + NADPH + acetoacetyl-ACP -> NADP(+) + 3-hydroxybutanoyl-ACP in the mitochondrion. 3-oxoacyl-ACP reductase (3-hydroxybutanoyl-ACP), encoded by OAR1.
- H2O + NADP(+) + acetaldehyde -> 2 H+ + NADPH + acetate in the mitochondrion. aldehyde dehydrogenase (acetylaldehyde, NADP), encoded by ALD4.
- succinyl-CoA + acetate -> acetyl-CoA + succinate in the mitochondrion. succinyl-CoA:acetate CoA transferase, encoded by ACH1.
- H2O + acetyl-CoA -> H+ + CoA + acetate in the mitochondrion. acetyl-CoA hydrolase, encoded by ACH1.
- acetate + L-cysteine -> O-acetyl-L-serine + hydrogen sulfide in the mitochondrion. O3-acetyl-L-serine:hydrogen-sulfide 2-amino-2-carboxyethyltransferase; O3-acetyl-L-serine acetate-lyase (adding hydrogen sulfide), encoded by MCY1.
- O-acetyl-L-serine + hydrogen sulfide -> acetate + L-cysteine in the mitochondrion. O3-acetyl-L-serine:hydrogen-sulfide 2-amino-2-carboxyethyltransferase; O3-acetyl-L-serine acetate-lyase (adding hydrogen sulfide), encoded by MCY1.
- (sulfur carrier)-H + L-cysteine -> L-alanine + (sulfur carrier)-SH in the mitochondrion. L-cysteine:sulfur-acceptor sulfurtransferase, encoded by NFS1.
- L-alanine + (sulfur carrier)-SH -> (sulfur carrier)-H + L-cysteine in the mitochondrion. L-cysteine:sulfur-acceptor sulfurtransferase, encoded by NFS1.
- H2O + acetyl-CoA + oxaloacetate -> H+ + CoA + citrate in the mitochondrion. citrate synthase, encoded by CIT1.
- citrate -> H2O + cis-aconitate in the mitochondrion. citrate to cis-aconitate(3-), encoded by ACO1.
- H2O + cis-aconitate -> isocitrate in the mitochondrion. cis-aconitate(3-) to isocitrate, encoded by ACO1.
- isocitrate -> H2O + cis-aconitate in the mitochondrion. cis-aconitate(3-) to isocitrate, encoded by ACO1.
- H2O + cis-aconitate -> citrate in the mitochondrion. citrate to cis-aconitate(3-), encoded by ACO1.
- citrate -> isocitrate in the mitochondrion. citrate hydroxymutase, encoded by ACO2. Closed in the default model.
- NAD + isocitrate -> NADH + CO2 + 2-oxoglutarate in the mitochondrion. isocitrate dehydrogenase (NAD+), encoded by IDH1 and IDH2.
- 2-oxoglutarate + L-valine -> L-glutamate + 3-methyl-2-oxobutanoate in the mitochondrion. valine transaminase, mitochondiral, encoded by BAT1.
- L-glutamate + 3-methyl-2-oxobutanoate -> 2-oxoglutarate + L-valine in the mitochondrion. valine transaminase, mitochondiral, encoded by BAT1.
- H2O + acetyl-CoA + 2-oxoglutarate -> H+ + CoA + homocitrate in the mitochondrion. homocitrate synthase, encoded by LYS21.
- homocitrate -> H2O + but-1-ene-1,2,4-tricarboxylic acid in the mitochondrion. 2-methylcitrate dehydratase, encoded by LYS4.